Pathway: Metabolic pathways - Silicimonas algicola (part 7 of 8)
KEGG pathway salo01100
Organism: Silicimonas algicola (Prokaryotes > Bacteria > Alphaproteobacteria > Silicimonas)
Genes are placed on KEGG's reference pathway by orthology. The organism may not use every step.

Further reactions:
* 2-Polyprenyl-6-methoxy-1,4-benzoquinone <=> 2-Polyprenyl-3-methyl-6-methoxy-1,4-benzoquinone. 2-Polyprenyl-6-methoxy-1,4-benzoquinone + S-Adenosyl-L-methionine <=> 2-Polyprenyl-3-methyl-6-methoxy-1,4-benzoquinone + S-Adenosyl-L-homocysteine (R08774). Catalysed by demethylmenaquinone methyltransferase / 2-methoxy-6-polyprenyl-1,4-benzoquinol methylase: ubiE.
* Links Ubiquinol and Ubiquinone. 2 Ubiquinol + Oxygen + 4 H+ <=> 2 Ubiquinone + 2 H2O + 4 H+ (R11325, EC 7.1.1.7). Catalysed by cytochrome bd ubiquinol oxidase subunit I: EF888_16175; cytochrome bd ubiquinol oxidase subunit II: cydB (EF888_16170).
* meso-2,6-Diaminoheptanedioate <=> UDP-N-acetylmuramoyl-L-alanyl-gamma-D-glutamyl-meso-2,6-diaminopimelate. ATP + UDP-N-acetylmuramoyl-L-alanyl-D-glutamate + meso-2,6-Diaminoheptanedioate <=> ADP + Orthophosphate + UDP-N-acetylmuramoyl-L-alanyl-gamma-D-glutamyl-meso-2,6-diaminopimelate (R02788, EC 6.3.2.13). Catalysed by UDP-N-acetylmuramoyl-L-alanyl-D-glutamate--2,6-diaminopimelate ligase: EF888_04040.
* UDP-N-acetylmuramoyl-L-alanyl-gamma-D-glutamyl-meso-2,6-diaminopimelate <=> UDP-N-acetylmuramoyl-L-alanyl-D-glutamyl-6-carboxy-L-lysyl-D-alanyl-D-alanine. ATP + UDP-N-acetylmuramoyl-L-alanyl-gamma-D-glutamyl-meso-2,6-diaminopimelate + D-Alanyl-D-alanine <=> ADP + Orthophosphate + UDP-N-acetylmuramoyl-L-alanyl-D-glutamyl-6-carboxy-L-lysyl-D-alanyl-D-alanine (R04617, EC 6.3.2.10). Catalysed by UDP-N-acetylmuramoyl-tripeptide--D-alanyl-D-alanine ligase: murF (EF888_04045).
* UDP-N-acetylmuramoyl-L-alanyl-D-glutamyl-6-carboxy-L-lysyl-D-alanyl-D-alanine <=> Undecaprenyl-diphospho-N-acetylmuramoyl-L-alanyl-D-glutamyl-meso-2,6-diaminopimeloyl-D-alanyl-D-alanine. UDP-N-acetylmuramoyl-L-alanyl-D-glutamyl-6-carboxy-L-lysyl-D-alanyl-D-alanine + di-trans,poly-cis-Undecaprenyl phosphate <=> UMP + Undecaprenyl-diphospho-N-acetylmuramoyl-L-alanyl-D-glutamyl-meso-2,6-diaminopimeloyl-D-alanyl-D-alanine (R05630, EC 2.7.8.13). Catalysed by phospho-N-acetylmuramoyl-pentapeptide-transferase: EF888_04050.
* Undecaprenyl-diphospho-N-acetylmuramoyl-L-alanyl-D-glutamyl-meso-2,6-diaminopimeloyl-D-alanyl-D-alanine <=> Undecaprenyl-diphospho-N-acetylmuramoyl-(N-acetylglucosamine)-L-alanyl-D-glutamyl-meso-2,6-diaminopimeloyl-D-alanyl-D-alanine. Undecaprenyl-diphospho-N-acetylmuramoyl-L-alanyl-D-glutamyl-meso-2,6-diaminopimeloyl-D-alanyl-D-alanine + UDP-N-acetyl-alpha-D-glucosamine <=> Undecaprenyl-diphospho-N-acetylmuramoyl-(N-acetylglucosamine)-L-alanyl-D-glutamyl-meso-2,6-diaminopimeloyl-D-alanyl-D-alanine + UDP (R05032, EC 2.4.1.227). Catalysed by UDP-N-acetylglucosamine--N-acetylmuramyl-(pentapeptide) pyrophosphoryl-undecaprenol N-acetylglucosamine transferase: EF888_18735.
* UDP-glucose <=> D-Glucose 1-phosphate. UDP-glucose + H2O <=> UMP + D-Glucose 1-phosphate (R00287, EC 3.6.1.9). Catalysed by nucleoside triphosphate diphosphatase: EF888_11535.
* Sucrose <=> D-Glucose + D-Fructose. Sucrose + H2O <=> D-Fructose + D-Glucose (R00801, EC 3.2.1.20). Catalysed by alpha-glucosidase: EF888_01695, EF888_12265.
* UDP-glucose <=> alpha,alpha'-Trehalose 6-phosphate. UDP-glucose + alpha-D-Glucose 6-phosphate <=> UDP + alpha,alpha'-Trehalose 6-phosphate (R02737, EC 2.4.1.15). Catalysed by trehalose 6-phosphate synthase: EF888_18810.
* alpha,alpha'-Trehalose 6-phosphate <=> alpha,alpha-Trehalose. alpha,alpha'-Trehalose 6-phosphate + H2O <=> alpha,alpha-Trehalose + Orthophosphate (R02778, EC 3.1.3.12). Catalysed by trehalose 6-phosphate phosphatase: otsB (EF888_18815).
* Cellobiose <=> D-Glucose. Cellobiose + H2O <=> 2 D-Glucose (R00306, EC 3.2.1.21). Catalysed by beta-glucosidase: EF888_12290.
* Cellodextrin <=> Cellobiose. Cellodextrin + (n-2) H2O <=> (n-2) D-Glucose + Cellobiose (R02887, EC 3.2.1.21). Catalysed by beta-glucosidase: EF888_12290.
* beta-D-Glucoside <=> D-Glucose. beta-D-Glucoside + H2O <=> D-Glucose + ROH (R03527, EC 3.2.1.21). Catalysed by beta-glucosidase: EF888_12290.
* D-Glucuronolactone <=> D-Glucarate. D-Glucuronolactone + NAD+ + 2 H2O <=> D-Glucarate + NADH + H+ (R02957, EC 1.2.1.3). Catalysed by aldehyde dehydrogenase (NAD+): EF888_00075, EF888_13000.
* 5-Dehydro-4-deoxy-D-glucarate <=> 2,5-Dioxopentanoate. 5-Dehydro-4-deoxy-D-glucarate <=> 2,5-Dioxopentanoate + H2O + CO2 (R02279, EC 4.2.1.41). Catalysed by 5-dehydro-4-deoxyglucarate dehydratase: EF888_14300.
* 2-Dehydro-3-deoxy-L-arabinonate <=> 2,5-Dioxopentanoate. 2-Dehydro-3-deoxy-L-arabinonate <=> 2,5-Dioxopentanoate + H2O (R02278, EC 4.2.1.43). Catalysed by 2-keto-3-deoxy-L-arabinonate dehydratase: EF888_19155.
* 3-Dehydro-L-gulonate <=> 3-Dehydro-L-gulonate 6-phosphate. 3-Dehydro-L-gulonate + ATP <=> 3-Dehydro-L-gulonate 6-phosphate + ADP (R07127, EC 2.7.1.53). Catalysed by L-xylulokinase: EF888_08035.
* L-Xylulose <=> L-Xylulose 5-phosphate. ATP + L-Xylulose <=> ADP + L-Xylulose 5-phosphate (R01901, EC 2.7.1.53). Catalysed by L-xylulokinase: EF888_08035.
* O-Succinyl-L-homoserine <=> L-Homocysteine. O-Succinyl-L-homoserine + Hydrogen sulfide <=> L-Homocysteine + Succinate (R01288, EC 2.5.1.-). Catalysed by O-succinylhomoserine sulfhydrylase: metZ (EF888_09460).
* Indole-3-acetaldehyde <=> Indole-3-acetate. Indole-3-acetaldehyde + NAD+ + H2O <=> Indole-3-acetate + NADH + H+ (R02678, EC 1.2.1.3). Catalysed by aldehyde dehydrogenase (NAD+): EF888_00075, EF888_13000.
* (Indol-3-yl)acetamide <=> Indole-3-acetate. (Indol-3-yl)acetamide + H2O <=> Indole-3-acetate + Ammonia (R03096, EC 3.5.1.4). Catalysed by amidase: EF888_01705, EF888_01730, EF888_12950.
* (Indol-3-yl)acetamide <=> 3-Indoleacetonitrile. (Indol-3-yl)acetamide <=> 3-Indoleacetonitrile + H2O (R04020, EC 4.2.1.84). Catalysed by nitrile hydratase subunit alpha: nthA (EF888_17945); nitrile hydratase subunit beta: nthB (EF888_17950).
* 4-Hydroxybenzoyl-CoA <=> 4-Hydroxybenzoate. 4-Hydroxybenzoyl-CoA + H2O <=> 4-Hydroxybenzoate + CoA (R01301, EC 3.1.2.23). Catalysed by 4-hydroxybenzoyl-CoA thioesterase: EF888_02370.
* 3-Oxoadipyl-CoA <=> 3-Oxoadipate. Succinyl-CoA + 3-Oxoadipate <=> Succinate + 3-Oxoadipyl-CoA (R02990, EC 2.8.3.6). Catalysed by 3-oxoadipate CoA-transferase, alpha subunit: EF888_01220; 3-oxoadipate CoA-transferase, beta subunit: EF888_01225.
* L-Formylkynurenine <=> Formylanthranilate. L-Formylkynurenine + H2O <=> Formylanthranilate + L-Alanine (R03936, EC 3.7.1.3). Catalysed by kynureninase: kynU.
* Anthranilate <=> L-Kynurenine. L-Kynurenine + H2O <=> Anthranilate + L-Alanine (R00987, EC 3.7.1.3). Catalysed by kynureninase: kynU.
* 3-Hydroxyanthranilate <=> Cinnavalininate. 2 3-Hydroxyanthranilate + 4 Oxygen <=> Cinnavalininate + 2 Superoxide + 2 Hydrogen peroxide + 2 H+ (R02670, EC 1.11.1.6). Catalysed by catalase: EF888_11380.
* Nicotinate D-ribonucleotide <=> Nicotinate. Nicotinate D-ribonucleotide + Diphosphate + ADP + Orthophosphate <=> Nicotinate + 5-Phospho-alpha-D-ribose 1-diphosphate + ATP + H2O + H+ (R01724, EC 6.3.4.21). Catalysed by nicotinate phosphoribosyltransferase: pncB (EF888_05185).
* Nicotinate <=> Nicotinamide. Nicotinamide + H2O <=> Nicotinate + Ammonia (R01268, EC 3.5.1.19). Catalysed by nicotinamidase/pyrazinamidase: EF888_00100.
* Nicotinate D-ribonucleotide <=> Deamino-NAD+. Deamino-NAD+ + H2O <=> AMP + Nicotinate D-ribonucleotide (R03004, EC 3.6.1.22, 3.6.1.9). Catalysed by NAD+ diphosphatase: EF888_18750; nucleoside triphosphate diphosphatase: EF888_11535.
* Nicotinate D-ribonucleotide <=> Nicotinate D-ribonucleoside. Nicotinate D-ribonucleotide + H2O <=> Nicotinate D-ribonucleoside + Orthophosphate (R03346, EC 3.1.3.5). Catalysed by 5'/3'-nucleotidase: surE; 5'-nucleotidase / UDP-sugar diphosphatase: EF888_20465.
* Nicotinate D-ribonucleoside <=> Nicotinate. Nicotinate D-ribonucleoside + Orthophosphate <=> Nicotinate + alpha-D-Ribose 1-phosphate + H+ (R02295, EC 2.4.2.1). Catalysed by purine-nucleoside phosphorylase: deoD.
* NAD+ <=> NADP+. ATP + NAD+ <=> ADP + NADP+ (R00104, EC 2.7.1.23). Catalysed by NAD+ kinase: EF888_17485.
* NAD+ <=> Nicotinamide. NAD+ + Histone N6-acetyl-L-lysine + H2O <=> Nicotinamide + Histone-L-lysine + O-Acetyl-ADP-ribose + H+ (R10633, EC 2.3.1.286). Catalysed by NAD-dependent protein deacetylase/lipoamidase: EF888_02080.
* NAD+ <=> Nicotinamide. NAD+ + Protein N6-acetyl-L-lysine + H2O <=> Nicotinamide + Protein lysine + O-Acetyl-ADP-ribose + H+ (R10634, EC 2.3.1.286). Catalysed by NAD-dependent protein deacetylase/lipoamidase: EF888_02080.
* NAD+ <=> NADP+. NADPH + NAD+ + H+ <=> NADP+ + NADH + H+ (R13176, EC 7.1.1.1). Catalysed by proton-translocating NAD(P)+ transhydrogenase subunit alpha: EF888_06740; proton-translocating NAD(P)+ transhydrogenase subunit beta: EF888_06745.
* dGDP <=> dGTP. dGTP + Pyruvate <=> dGDP + Phosphoenolpyruvate (R01858, EC 2.7.1.40). Catalysed by pyruvate kinase: pyk.
* dGDP <=> dGMP. ATP + dGMP <=> ADP + dGDP (R02090, EC 2.7.4.8). Catalysed by guanylate kinase: EF888_10430.
* dCDP <=> dCMP. ATP + dCMP <=> ADP + dCDP (R01665, EC 2.7.4.25). Catalysed by CMP/dCMP kinase: EF888_17560.
* L-Alanine <=> Pyruvate. L-Alanine + NAD+ + H2O <=> Pyruvate + Ammonia + NADH + H+ (R00396, EC 1.4.1.1). Catalysed by alanine dehydrogenase: ald (EF888_18855).
* L-Alanine <=> D-Alanine (R00401, EC 5.1.1.1). Catalysed by alanine racemase: alr (EF888_16220).
* 2,3-Dihydroxytoluene <=> 2-Hydroxy-6-keto-2,4-heptadienoate. 2,3-Dihydroxytoluene + Oxygen <=> 2-Hydroxy-6-keto-2,4-heptadienoate (R04089, EC 1.13.11.2). Catalysed by catechol 2,3-dioxygenase: EF888_16910, EF888_18345.
* Formate <=> CO2. Formate + NAD+ <=> H+ + CO2 + NADH (R00519, EC 1.17.1.9). Catalysed by formate dehydrogenase major subunit: EF888_00970, EF888_14165; formate dehydrogenase iron-sulfur subunit: EF888_00975; formate dehydrogenase subunit gamma: EF888_00985; formate dehydrogenase beta subunit: EF888_14170.
* Formyl-CoA <=> Oxalyl-CoA. Oxalyl-CoA <=> Formyl-CoA + CO2 (R01908, EC 4.1.1.8). Catalysed by oxalyl-CoA decarboxylase: EF888_14130.
* Formyl-CoA + Oxalate <=> Oxalyl-CoA + Formate. Formyl-CoA + Oxalate <=> Formate + Oxalyl-CoA (R07290, EC 2.8.3.16). Catalysed by formyl-CoA transferase: frc (EF888_14125), EF888_14920.
* 4-Guanidinobutanamide <=> 4-Guanidinobutanoate. 4-Guanidinobutanamide + H2O <=> 4-Guanidinobutanoate + Ammonia (R03180, EC 3.5.1.4). Catalysed by amidase: EF888_01705, EF888_01730, EF888_12950.
* D-Arginine <=> 5-Guanidino-2-oxopentanoate. D-Arginine + 2-Oxo acid <=> 5-Guanidino-2-oxopentanoate + D-Amino acid (R02924, EC 2.6.1.21). Catalysed by D-alanine transaminase: EF888_18925.
* L-Arginine <=> 5-Guanidino-2-oxopentanoate. L-Arginine + Pyruvate <=> 5-Guanidino-2-oxopentanoate + L-Alanine (R08197, EC 2.6.1.84). Catalysed by arginine:pyruvate transaminase: EF888_12205.
* Indole <=> L-Tryptophan. L-Serine + Indole <=> L-Tryptophan + H2O (R00674, EC 4.2.1.20). Catalysed by tryptophan synthase alpha chain: EF888_16095; tryptophan synthase beta chain: trpB.
* 3-Dehydroshikimate <=> Shikimate. Shikimate + NAD+ <=> 3-Dehydroshikimate + NADH + H+ (R06847, EC 1.1.1.24). Catalysed by quinate/shikimate dehydrogenase (NAD+): EF888_13035.
* Pyridoxal phosphate <=> Pyridoxamine phosphate. Pyridoxamine phosphate + H2O + Oxygen <=> Pyridoxal phosphate + Ammonia + Hydrogen peroxide (R00277, EC 1.4.3.5). Catalysed by pyridoxamine 5'-phosphate oxidase: pdxH.
* D-Gluconic acid <=> D-Glucono-1,5-lactone. D-Glucono-1,5-lactone + H2O <=> D-Gluconic acid (R01519, EC 3.1.1.17). Catalysed by gluconolactonase: EF888_16040.
* D-Glucono-1,5-lactone <=> beta-D-Glucose. beta-D-Glucose + NAD+ <=> D-Glucono-1,5-lactone + NADH + H+ (R01520, EC 1.1.1.47). Catalysed by glucose 1-dehydrogenase: EF888_11605.
* D-Glucono-1,5-lactone <=> beta-D-Glucose. beta-D-Glucose + NADP+ <=> D-Glucono-1,5-lactone + NADPH + H+ (R01521, EC 1.1.1.47). Catalysed by glucose 1-dehydrogenase: EF888_11605.
* D-Glucono-1,5-lactone <=> D-Glucose. D-Glucose + Ubiquinone <=> D-Glucono-1,5-lactone + Ubiquinol (R06620, EC 1.1.5.2). Catalysed by quinoprotein glucose dehydrogenase: EF888_15630.
* 2-Dehydro-3-deoxy-D-gluconate <=> (4S)-4,6-Dihydroxy-2,5-dioxohexanoate. 2-Dehydro-3-deoxy-D-gluconate + NAD+ <=> (4S)-4,6-Dihydroxy-2,5-dioxohexanoate + NADH + H+ (R01542, EC 1.1.1.127). Catalysed by 2-dehydro-3-deoxy-D-gluconate 5-dehydrogenase: EF888_10855.
* O-Phospho-L-serine <=> L-Cysteine. O-Phospho-L-serine + Hydrogen sulfide <=> L-Cysteine + Orthophosphate (R07274, EC 2.5.1.47). Catalysed by cysteine synthase: EF888_01795, EF888_05440, EF888_13230, cysK.
* Thymine <=> Thymidine. Thymidine + Orthophosphate <=> Thymine + 2-Deoxy-D-ribose 1-phosphate (R01570, EC 2.4.2.4). Catalysed by thymidine phosphorylase: EF888_17460.
* Thymidine <=> dTMP. ATP + Thymidine <=> ADP + dTMP (R01567, EC 2.7.1.21). Catalysed by thymidine kinase: EF888_17260.
* dTTP <=> dTMP. dTTP + H2O <=> dTMP + Diphosphate (R11323, EC 3.6.1.9, 3.6.1.-). Catalysed by nucleoside triphosphate diphosphatase: EF888_11535; nucleoside triphosphate pyrophosphatase: maf, EF888_21250.
* Thymidine <=> dTMP. dTMP + H2O <=> Thymidine + Orthophosphate (R01569, EC 3.1.3.5, 3.1.3.89). Catalysed by 5'/3'-nucleotidase: surE; 5'-nucleotidase: EF888_21370; 5'-nucleotidase / UDP-sugar diphosphatase: EF888_20465.
* Pimeloyl-CoA <=> 6-Carboxyhex-2-enoyl-CoA. Pimeloyl-CoA + NAD+ <=> 6-Carboxyhex-2-enoyl-CoA + NADH + H+ (R05311, EC 1.3.1.62). Catalysed by pimeloyl-CoA dehydrogenase large subunit: EF888_14585.
* 3-Hydroxypimeloyl-CoA <=> 3-Oxopimeloyl-CoA. 3-Hydroxypimeloyl-CoA + NAD+ <=> 3-Oxopimeloyl-CoA + NADH + H+ (R05305, EC 1.1.1.35). Catalysed by 3-hydroxyacyl-CoA dehydrogenase / enoyl-CoA hydratase / 3-hydroxybutyryl-CoA epimerase: EF888_20400; 3-hydroxyacyl-CoA dehydrogenase: EF888_09985, EF888_14590.
* Biotin <=> Biotinyl-5'-AMP. ATP + Biotin <=> Diphosphate + Biotinyl-5'-AMP (R01074, EC 6.3.4.15). Catalysed by BirA family transcriptional regulator, biotin operon repressor / biotin---[acetyl-CoA-carboxylase] ligase: EF888_00920, EF888_13410.
* Biotinyl-5'-AMP <=> Holo-[carboxylase]. Biotinyl-5'-AMP + Apo-[carboxylase] <=> AMP + Holo-[carboxylase] (R05145, EC 6.3.4.15). Catalysed by BirA family transcriptional regulator, biotin operon repressor / biotin---[acetyl-CoA-carboxylase] ligase: EF888_00920, EF888_13410.
* (S)-Allantoin <=> (R)(-)-Allantoin (R03925, EC 5.1.99.3). Catalysed by allantoin racemase: EF888_20820.
* (S)-Ureidoglycine <=> (S)-Ureidoglycolate. (S)-Ureidoglycine + H2O <=> (S)-Ureidoglycolate + Ammonia (R05554, EC 3.5.3.26). Catalysed by (S)-ureidoglycine aminohydrolase: EF888_12595.
* (S)-Ureidoglycolate <=> Urea. (S)-Ureidoglycolate <=> Glyoxylate + Urea (R00776, EC 4.3.2.3). Catalysed by ureidoglycolate lyase: EF888_12600.
* Urea-1-carboxylate <=> CO2. Urea-1-carboxylate + H2O <=> 2 CO2 + 2 Ammonia (R00005, EC 3.5.1.54). Catalysed by allophanate hydrolase: atzF (EF888_06020).
* Urea <=> HCO3-. Urea + 2 H2O <=> HCO3- + 2 Ammonia (R13420, EC 3.5.1.5). Catalysed by urease subunit alpha: ureC (EF888_18135); urease subunit beta: EF888_18145; urease subunit gamma: EF888_18150.
* HCO3- <=> CO2. HCO3- + H+ <=> CO2 + H2O (R10092, EC 4.2.1.1). Catalysed by carbonic anhydrase: EF888_19575; carbonic anhydrase: EF888_10425.
* alpha-Maltose 1-phosphate <=> Amylose. alpha-Maltose 1-phosphate + Amylose(n) <=> Orthophosphate + Amylose(n+2) (R09994, EC 2.4.99.16). Catalysed by starch synthase (maltosyl-transferring): EF888_08320.
* Starch <=> Dextrin. Starch <=> Dextrin + Maltose (R02112, EC 3.2.1.1). Catalysed by maltose alpha-D-glucosyltransferase / alpha-amylase: EF888_08065, treS (EF888_08315).
* Maltodextrin <=> Maltose. Maltodextrin + H2O <=> Maltose (R11262, EC 3.2.1.1). Catalysed by maltose alpha-D-glucosyltransferase / alpha-amylase: EF888_08065, treS.
* Maltose <=> D-Glucose. Maltose + H2O <=> 2 D-Glucose (R00028, EC 3.2.1.20). Catalysed by alpha-glucosidase: EF888_01695, EF888_12265.
* Maltose <=> alpha,alpha-Trehalose (R01557, EC 5.4.99.16). Catalysed by maltose alpha-D-glucosyltransferase / alpha-amylase: EF888_08065, treS.
* Maltose <=> D-Glucose. Amylose + n D-Glucose <=> n Maltose (R05196, EC 2.4.1.25). Catalysed by 4-alpha-glucanotransferase: malQ.
* 4a-Hydroxytetrahydrobiopterin <=> Dihydrobiopterin. 4a-Hydroxytetrahydrobiopterin <=> Dihydrobiopterin + H2O (R04734, EC 4.2.1.96). Catalysed by 4a-hydroxytetrahydrobiopterin dehydratase: EF888_16575.
* Naringenin <=> Naringenin 7-O-beta-D-glucoside. Naringenin 7-O-beta-D-glucoside + H2O <=> Naringenin + beta-D-Glucose (R13081, EC 3.2.1.21). Catalysed by beta-glucosidase: EF888_12290.
* (S)-4-Hydroxymandelonitrile <=> Dhurrin. Dhurrin + H2O <=> (S)-4-Hydroxymandelonitrile + beta-D-Glucose (R10035, EC 3.2.1.21). Catalysed by beta-glucosidase: EF888_12290.
* S-(Hydroxymethyl)glutathione <=> S-Formylglutathione. S-(Hydroxymethyl)glutathione + NAD+ <=> S-Formylglutathione + NADH + H+ (R06983, EC 1.1.1.284). Catalysed by S-(hydroxymethyl)glutathione dehydrogenase / alcohol dehydrogenase: EF888_17685, EF888_19405.
* S-Formylglutathione <=> Formate. S-Formylglutathione + H2O <=> Formate + Glutathione (R00527, EC 3.1.2.12). Catalysed by S-formylglutathione hydrolase: fghA (EF888_19400).
* N-Methyl-L-glutamate <=> Formaldehyde. N-Methyl-L-glutamate + Acceptor + H2O <=> L-Glutamate + Formaldehyde + Reduced acceptor (R00609, EC 1.5.99.5). Catalysed by methylglutamate dehydrogenase subunit A: EF888_06310; methylglutamate dehydrogenase subunit B: EF888_06315; methylglutamate dehydrogenase subunit C: EF888_06320; methylglutamate dehydrogenase subunit D: EF888_06325.
* D-Galacturonate <=> D-Galactaro-1,5-lactone. D-Galacturonate + NAD+ <=> D-Galactaro-1,5-lactone + NADH + H+ (R10841, EC 1.1.1.203). Catalysed by uronate dehydrogenase: EF888_14405.
* Molybdoenzyme molybdenum cofactor <=> Guanylyl molybdenum cofactor. Molybdoenzyme molybdenum cofactor + GTP <=> Guanylyl molybdenum cofactor + Diphosphate (R11581, EC 2.7.7.77). Catalysed by molybdenum cofactor guanylyltransferase: mobA (EF888_20365).
* 5-Oxoproline <=> L-Glutamate. ATP + 5-Oxoproline + 2 H2O <=> ADP + Orthophosphate + L-Glutamate (R00251, EC 3.5.2.9). Catalysed by 5-oxoprolinase (ATP-hydrolysing) subunit A: EF888_06585; 5-oxoprolinase (ATP-hydrolysing) subunit C: EF888_05495.
* Propanoate <=> Propanoyl-CoA. ATP + Propanoate + CoA <=> ADP + Orthophosphate + Propanoyl-CoA (R00920, EC 6.2.1.13). Catalysed by acetate---CoA ligase (ADP-forming): EF888_14710.
* Propanoate <=> Propanoyl-CoA. ATP + Propanoate + CoA <=> AMP + Diphosphate + Propanoyl-CoA (R00925, EC 6.2.1.1, 6.2.1.17). Catalysed by acetyl-CoA synthetase: acs, EF888_13575; propionyl-CoA synthetase: EF888_17475.
* D-Tagatose 6-phosphate <=> D-Tagatose 1,6-bisphosphate. D-Tagatose 6-phosphate + ATP <=> D-Tagatose 1,6-bisphosphate + ADP (R03236, EC 2.7.1.11). Catalysed by 6-phosphofructokinase 2: EF888_18265.
* D-Tagatose 6-phosphate <=> D-Tagatose 1,6-bisphosphate. CTP + D-Tagatose 6-phosphate <=> CDP + D-Tagatose 1,6-bisphosphate (R03237, EC 2.7.1.11). Catalysed by 6-phosphofructokinase 2: EF888_18265.
* D-Tagatose 6-phosphate <=> D-Tagatose 1,6-bisphosphate. UTP + D-Tagatose 6-phosphate <=> UDP + D-Tagatose 1,6-bisphosphate (R03238, EC 2.7.1.11). Catalysed by 6-phosphofructokinase 2: EF888_18265.
* D-Tagatose 6-phosphate <=> D-Tagatose 1,6-bisphosphate. ITP + D-Tagatose 6-phosphate <=> IDP + D-Tagatose 1,6-bisphosphate (R03239, EC 2.7.1.11). Catalysed by 6-phosphofructokinase 2: EF888_18265.
* D-Tagatose 6-phosphate <=> D-Fructose 6-phosphate (R11623, EC 5.1.3.40). Catalysed by D-tagatose 6-phosphate 4-epimerase: EF888_13970.
* myo-Inositol 4-phosphate <=> myo-Inositol. myo-Inositol 4-phosphate + H2O <=> myo-Inositol + Orthophosphate (R01186, EC 3.1.3.25). Catalysed by myo-inositol-1(or 4)-monophosphatase: EF888_00820, EF888_04690, EF888_09160.
* 4-Aminobutyraldehyde <=> 4-Aminobutanoate. 4-Aminobutyraldehyde + NADP+ + H2O <=> 4-Aminobutanoate + NADPH + H+ (R01986, EC 1.2.1.3). Catalysed by aldehyde dehydrogenase (NAD+): EF888_00075, EF888_13000.
* 4-Aminobutyraldehyde <=> 4-Aminobutanoate. 4-Aminobutyraldehyde + NAD+ + H2O <=> 4-Aminobutanoate + NADH + H+ (R02549, EC 1.2.1.19, 1.2.1.3). Catalysed by aldehyde dehydrogenase (NAD+): EF888_00075, EF888_13000; aminobutyraldehyde dehydrogenase: EF888_07920.
* Putrescine <=> 4-Aminobutyraldehyde. Putrescine + Pyruvate <=> 4-Aminobutyraldehyde + L-Alanine (R08714, EC 2.6.1.113). Catalysed by putrescine---pyruvate transaminase: EF888_07800.
* 3,4-Dihydroxymandelaldehyde <=> 3,4-Dihydroxyphenylethyleneglycol. 3,4-Dihydroxyphenylethyleneglycol + NAD+ <=> 3,4-Dihydroxymandelaldehyde + NADH + H+ (R04880, EC 1.1.1.1). Catalysed by S-(hydroxymethyl)glutathione dehydrogenase / alcohol dehydrogenase: EF888_17685, EF888_19405; alcohol dehydrogenase, propanol-preferring: EF888_03545.
* Creatine <=> Sarcosine. Creatine + H2O <=> Sarcosine + Urea (R01566, EC 3.5.3.3). Catalysed by creatinase: EF888_19755.
* Creatinine <=> Creatine. Creatinine + H2O <=> Creatine (R01884, EC 3.5.2.10). Catalysed by creatinine amidohydrolase: EF888_18075.
* Creatinine <=> N-Methylhydantoin. Creatinine + H2O <=> N-Methylhydantoin + Ammonia (R02922, EC 3.5.4.21). Catalysed by cytosine/creatinine deaminase: EF888_18055.
* N-Methylhydantoin <=> N-Carbamoylsarcosine. ATP + N-Methylhydantoin + 2 H2O <=> ADP + Orthophosphate + N-Carbamoylsarcosine (R03187, EC 3.5.2.14). Catalysed by N-methylhydantoinase A: EF888_04540, EF888_11615; N-methylhydantoinase B: EF888_04545, EF888_11610.
* L-Glutamate 5-semialdehyde <=> L-Glutamate. L-Glutamate 5-semialdehyde + NAD+ + H2O <=> L-Glutamate + NADH + H+ (R00245, EC 1.2.1.88). Catalysed by RHH-type transcriptional regulator, proline utilization regulon repressor / proline dehydrogenase / delta 1-pyrroline-5-carboxylate dehydrogenase: putA.
* 3'-Phosphoadenylyl sulfate <=> Adenylyl sulfate. 3'-Phosphoadenylyl sulfate + H2O <=> Adenylyl sulfate + Orthophosphate (R00508, EC 3.1.3.7). Catalysed by 3'(2'), 5'-bisphosphate nucleotidase: cysQ (EF888_20950).
* Parapyruvate <=> Pyruvate. Parapyruvate <=> 2 Pyruvate (R00008, EC 4.1.3.17). Catalysed by 4-hydroxy-4-methyl-2-oxoglutarate aldolase: ligK (EF888_06820).
* D-Tagatose <=> D-Tagatose 6-phosphate. ATP + D-Tagatose <=> ADP + D-Tagatose 6-phosphate (R02927, EC 2.7.1.101). Catalysed by tagatose kinase: EF888_13965.
* D-Galactose <=> D-Galactono-1,4-lactone. D-Galactose + NAD+ <=> D-Galactono-1,4-lactone + NADH + H+ (R01094, EC 1.1.1.48). Catalysed by D-galactose 1-dehydrogenase: EF888_19160.
* D-Galactose <=> D-Galactono-1,4-lactone. D-Galactose + NADP+ <=> D-Galactono-1,4-lactone + NADPH + H+ (R01097, EC 1.1.1.48). Catalysed by D-galactose 1-dehydrogenase: EF888_19160.
* Arabinan <=> L-Arabinose. Arabinan + H2O <=> Arabinan + L-Arabinose (R01762, EC 3.2.1.55). Catalysed by alpha-L-arabinofuranosidase: EF888_01645.
* sn-Glycerol 3-phosphate <=> Glycerone phosphate. sn-Glycerol 3-phosphate + NAD+ <=> Glycerone phosphate + NADH + H+ (R00842, EC 1.1.1.94). Catalysed by glycerol-3-phosphate dehydrogenase (NAD(P)+): EF888_21400.
* sn-Glycerol 3-phosphate <=> Glycerone phosphate. sn-Glycerol 3-phosphate + NADP+ <=> Glycerone phosphate + NADPH + H+ (R00844, EC 1.1.1.94). Catalysed by glycerol-3-phosphate dehydrogenase (NAD(P)+): EF888_21400.
* sn-Glycerol 3-phosphate <=> Glycerol. ATP + Glycerol <=> ADP + sn-Glycerol 3-phosphate (R00847, EC 2.7.1.30). Catalysed by glycerol kinase: glpK (EF888_01940).
* sn-Glycerol 3-phosphate <=> Glycerone phosphate. sn-Glycerol 3-phosphate + FAD <=> Glycerone phosphate + FADH2 (R00848, EC 1.1.5.3). Catalysed by glycerol-3-phosphate dehydrogenase: EF888_05005, EF888_08025.
* sn-Glycerol 3-phosphate <=> 1-Acyl-sn-glycerol 3-phosphate. Acyl phosphate + sn-Glycerol 3-phosphate <=> 1-Acyl-sn-glycerol 3-phosphate + Orthophosphate (R12241, EC 2.3.1.275). Catalysed by acyl phosphate:glycerol-3-phosphate acyltransferase: plsY (EF888_20515).
* N-Acetyl-D-glucosamine 6-phosphate <=> D-Glucosamine 6-phosphate. N-Acetyl-D-glucosamine 6-phosphate + H2O <=> D-Glucosamine 6-phosphate + Acetate (R02059, EC 3.5.1.25). Catalysed by N-acetylglucosamine-6-phosphate deacetylase: nagA (EF888_04960).
* CDP-diacylglycerol <=> Phosphatidylglycerophosphate. CDP-diacylglycerol + sn-Glycerol 3-phosphate <=> CMP + Phosphatidylglycerophosphate (R01801, EC 2.7.8.5). Catalysed by CDP-diacylglycerol---glycerol-3-phosphate 3-phosphatidyltransferase: pgsA (EF888_02490).
* D-Glucose 6-phosphate <=> D-Glucose. ATP + D-Glucose <=> ADP + D-Glucose 6-phosphate (R00299, EC 2.7.1.2). Catalysed by glucokinase: EF888_12295.
* D-Glucose 6-phosphate <=> D-Fructose 6-phosphate (R00771, EC 5.3.1.9). Catalysed by glucose-6-phosphate isomerase: EF888_11915.
* D-Ornithine <=> 5-Amino-2-oxopentanoic acid. D-Ornithine + 2-Oxo acid <=> 5-Amino-2-oxopentanoic acid + D-Amino acid (R02459, EC 2.6.1.21). Catalysed by D-alanine transaminase: EF888_18925.
* Glutathione <=> Cys-Gly. Glutathione + H2O <=> Cys-Gly + L-Glutamate (R00494, EC 3.4.19.13). Catalysed by gamma-glutamyltranspeptidase / glutathione hydrolase: EF888_01190, EF888_14555.
* Cys-Gly <=> Glycine + L-Cysteine. Cys-Gly + H2O <=> L-Cysteine + Glycine (R00899, EC 3.4.11.1, 3.4.11.2). Catalysed by leucyl aminopeptidase: EF888_11470, EF888_19585; aminopeptidase N: EF888_06700.
* Glutathione <=> (5-L-Glutamyl)-L-amino acid. Glutathione + L-Amino acid <=> Cys-Gly + (5-L-Glutamyl)-L-amino acid (R01262, EC 2.3.2.2). Catalysed by gamma-glutamyltranspeptidase / glutathione hydrolase: EF888_01190, EF888_14555.
* Glutathione <=> R-S-Glutathione. RX + Glutathione <=> Halide + R-S-Glutathione (R03522, EC 2.5.1.18). Catalysed by glutathione S-transferase: EF888_00550, EF888_00590, EF888_00680, EF888_02120, EF888_10940, EF888_12085, EF888_16210, EF888_20415; prostaglandin-H2 D-isomerase / glutathione transferase: EF888_10955.
* R-S-Glutathione <=> R-S-Cysteinylglycine. R-S-Glutathione + H2O <=> R-S-Cysteinylglycine + L-Glutamate (R03916, EC 2.3.2.2). Catalysed by gamma-glutamyltranspeptidase / glutathione hydrolase: EF888_01190, EF888_14555.
* R-S-Cysteinylglycine <=> S-Substituted L-cysteine. R-S-Cysteinylglycine + H2O <=> S-Substituted L-cysteine + Glycine (R04951, EC 3.4.11.1, 3.4.11.2). Catalysed by leucyl aminopeptidase: EF888_11470, EF888_19585; aminopeptidase N: EF888_06700.
* Glutathione disulfide <=> Glutathione. 2 Glutathione + NADP+ <=> Glutathione disulfide + NADPH + H+ (R00115, EC 1.8.1.7). Catalysed by glutathione reductase (NADPH): EF888_06480.
* Glutathione <=> 5-Oxoproline + Cys-Gly. Glutathione <=> Cys-Gly + 5-Oxoproline (R11861, EC 4.3.2.7). Catalysed by glutathione-specific gamma-glutamylcyclotransferase: EF888_03470.
* Glutathione disulfide <=> Glutathione. Hydrogen peroxide + 2 Glutathione <=> Glutathione disulfide + 2 H2O (R00274, EC 1.11.1.9). Catalysed by glutathione peroxidase: EF888_02600.
* Glutathione disulfide <=> Glutathione. 2 Glutathione + ROOH <=> Glutathione disulfide + H2O + ROH (R12578, EC 1.11.1.27). Catalysed by glutaredoxin/glutathione-dependent peroxiredoxin: EF888_16565.
* L-Fuculose 1-phosphate <=> Glycerone phosphate. L-Fuculose 1-phosphate <=> Glycerone phosphate + (S)-Lactaldehyde (R02262, EC 4.1.2.17). Catalysed by L-fuculose-phosphate aldolase: EF888_01735.
* L-Fucose <=> L-Fucono-1,5-lactone. L-Fucose + NAD+ <=> L-Fucono-1,5-lactone + NADH + H+ (R08926, EC 1.1.1.122). Catalysed by D-threo-aldose 1-dehydrogenase: EF888_14425.
* L-Fucono-1,5-lactone <=> L-Fuconate. L-Fucono-1,5-lactone + H2O <=> L-Fuconate (R10689, EC 3.1.1.120). Catalysed by L-fucono-1,5-lactonase: EF888_16070.
* Nitroalkane <=> Nitrite. Ethylnitronate + Oxygen + Reduced FMN <=> Acetaldehyde + Nitrite + FMN + H2O (R00025, EC 1.13.12.16). Catalysed by nitronate monooxygenase: EF888_14565.
* Peptide <=> L-Proline. Peptide + H2O <=> L-Proline + Peptide (R00135, EC 3.4.11.5). Catalysed by proline iminopeptidase: pip (EF888_21060).
* 4-Carboxy-4-hydroxy-2-oxoadipate <=> Oxaloacetate. 4-Carboxy-4-hydroxy-2-oxoadipate <=> Oxaloacetate + Pyruvate (R00350, EC 4.1.3.17). Catalysed by 4-hydroxy-4-methyl-2-oxoglutarate aldolase: ligK.
* 4-Hydroxy-2-oxoglutarate <=> Glyoxylate. 4-Hydroxy-2-oxoglutarate <=> Pyruvate + Glyoxylate (R00470, EC 4.1.3.42). Catalysed by 2-dehydro-3-deoxyphosphogluconate aldolase / (4S)-4-hydroxy-2-oxoglutarate aldolase: eda.
* L-Asparagine <=> L-Aspartate. ATP + L-Aspartate + L-Glutamine + H2O <=> AMP + Diphosphate + L-Asparagine + L-Glutamate (R00578, EC 6.3.5.4). Catalysed by asparagine synthase (glutamine-hydrolysing): EF888_05795, asnB (EF888_06160).
* ITP <=> IMP. ITP + H2O <=> IMP + Diphosphate (R00720, EC 3.6.1.66). Catalysed by XTP/dITP diphosphohydrolase: rdgB; nucleoside triphosphate diphosphatase: EF888_11535.
* ITP <=> IDP. ATP + IDP <=> ADP + ITP (R00722, EC 2.7.4.6). Catalysed by nucleoside-diphosphate kinase: EF888_08625.
* Ethanol <=> Acetaldehyde. Ethanol + NAD+ <=> Acetaldehyde + NADH + H+ (R00754, EC 1.1.1.1). Catalysed by S-(hydroxymethyl)glutathione dehydrogenase / alcohol dehydrogenase: EF888_17685, EF888_19405; alcohol dehydrogenase, propanol-preferring: EF888_03545.
* Mannitol <=> D-Fructose. Mannitol + NAD+ <=> D-Fructose + NADH + H+ (R00868, EC 1.1.1.67). Catalysed by mannitol 2-dehydrogenase: EF888_19775.
* D-Ribose <=> D-Ribose 5-phosphate. ATP + D-Ribose <=> ADP + D-Ribose 5-phosphate (R01051, EC 2.7.1.15). Catalysed by ribokinase: rbsK (EF888_08790).
* ADP-ribose <=> D-Ribose 5-phosphate. ADP-ribose + H2O <=> AMP + D-Ribose 5-phosphate (R01054, EC 3.6.1.13, 3.6.1.-). Catalysed by ADP-ribose diphosphatase: EF888_01800.
* O-Acetyl-L-homoserine <=> L-Homocysteine. O-Acetyl-L-homoserine + Hydrogen sulfide <=> L-Homocysteine + Acetate (R01287, EC 2.5.1.49). Catalysed by O-acetylhomoserine (thiol)-lyase: EF888_02775.
